Sterol Biosynthesis in Lactobacillus saerimneri DSM 16049
Subsystem of EMBL GEMs Lactobacillus saerimneri DSM 16049, a genome-scale metabolic model of Lactobacillus saerimneri DSM 16049. It holds 6 reactions and 3 genes.
The model file names no subsystems; reactions are grouped by the subsystem or pathway that their identifiers have in BiGG, VMH, KEGG or MetaCyc, so a group may be only a fragment of its pathway.

1. Mevalonate kinase  atp, EC 2.7.1.36
   ATP + R Mevalonate → ADP + H+ + R 5 Phosphomevalonate  (cytosol)
   Genes: WP_027826597.1

2. Phosphomevalonate kinase, EC 2.7.4.2
   ATP + R 5 Phosphomevalonate → ADP + R 5 Diphosphomevalonate  (cytosol)
   Genes: V3C97_RS03625 [WP_027826599_1]

3. Diphosphomevalonate decarboxylase, EC 4.1.1.33
   ATP + R 5 Diphosphomevalonate → ADP + CO2 + Isopentenyl diphosphate + Phosphate  (cytosol)
   Genes: WP_027826598.1

4. Mevalonate kinase  ctp, EC 2.7.1.36
   CTP + R Mevalonate → CDP + H+ + R 5 Phosphomevalonate  (cytosol)
   Genes: WP_027826597.1

5. Mevalonate kinase  gtp, EC 2.7.1.36
   GTP + R Mevalonate → GDP + H+ + R 5 Phosphomevalonate  (cytosol)
   Genes: WP_027826597.1

6. Mevalonate kinase  utp, EC 2.7.1.36
   UTP + R Mevalonate → H+ + UDP + R 5 Phosphomevalonate  (cytosol)
   Genes: WP_027826597.1